Glycolysis / Gluconeogenesis - Rhodococcus sp. RCBS9
KEGG pathway rhrc00010
Organism: Rhodococcus sp. RCBS9 (Prokaryotes > Bacteria > Actinomycetota > Rhodococcus)
Projected from a reference pathway through KEGG orthologs, so not all of it need apply to this organism.
Only part of this genome's gene assignments is listed here.
Class: Metabolism > Carbohydrate metabolism

## Glycolysis (Embden-Meyerhof pathway), glucose => pyruvate (module M00001, complete in this genome)
Step 1: alpha-D-Glucose => alpha-D-Glucose 6-phosphate. Polyphosphate + alpha-D-Glucose <=> Polyphosphate + alpha-D-Glucose 6-phosphate (R02189, EC 2.7.1.63). Catalysed by polyphosphate glucokinase: P0M12_25950.
Step 2: alpha-D-Glucose 6-phosphate <=> D-Fructose 6-phosphate (R13199, EC 5.3.1.9). Catalysed by glucose-6-phosphate isomerase: pgi (P0M12_04255).
Step 3: D-Fructose 6-phosphate => D-Fructose 1,6-bisphosphate. Reaction R00756 or R05805.
Step 4: D-Fructose 1,6-bisphosphate <=> Glycerone phosphate + D-Glyceraldehyde 3-phosphate (R01068, EC 4.1.2.13). Catalysed by fructose-bisphosphate aldolase, class II: fbaA (P0M12_19405).
Step 5: Glycerone phosphate <=> D-Glyceraldehyde 3-phosphate. D-Glyceraldehyde 3-phosphate <=> Glycerone phosphate (R01015, EC 5.3.1.1). Catalysed by triosephosphate isomerase (TIM): tpiA (P0M12_26855).
Step 6: D-Glyceraldehyde 3-phosphate <=> 3-Phospho-D-glyceroyl phosphate. D-Glyceraldehyde 3-phosphate + Orthophosphate + NAD+ <=> 3-Phospho-D-glyceroyl phosphate + NADH + H+ (R01061, EC 1.2.1.12). Catalysed by glyceraldehyde 3-phosphate dehydrogenase (phosphorylating): gap (P0M12_26845).
Step 7: 3-Phospho-D-glyceroyl phosphate <=> 3-Phospho-D-glycerate. Reaction R01512.
Step 8: 3-Phospho-D-glycerate <=> 2-Phospho-D-glycerate. Reaction R01518.
Step 9: 2-Phospho-D-glycerate <=> Phosphoenolpyruvate. 2-Phospho-D-glycerate <=> Phosphoenolpyruvate + H2O (R00658, EC 4.2.1.11). Catalysed by enolase 1/2/3: eno (P0M12_03485).
Step 10: Phosphoenolpyruvate => Pyruvate. ATP + Pyruvate <=> ADP + Phosphoenolpyruvate (R00200, EC 2.7.1.40). Catalysed by pyruvate kinase: pyk (P0M12_28395).

## Further reactions
  D-Fructose 1,6-bisphosphate => D-Fructose 6-phosphate. D-Fructose 1,6-bisphosphate + H2O <=> D-Fructose 6-phosphate + Orthophosphate (R00762, EC 3.1.3.11). Catalysed by fructose-1,6-bisphosphatase II: glpX (P0M12_03260).
  Enzyme N6-(dihydrolipoyl)lysine <=> Enzyme N6-(lipoyl)lysine. Enzyme N6-(dihydrolipoyl)lysine + NAD+ <=> Enzyme N6-(lipoyl)lysine + NADH + H+ (R07618, EC 1.8.1.4). Catalysed by dihydrolipoyl dehydrogenase: lpdA (P0M12_05035), lpdA (P0M12_11950), lpdA (P0M12_20030).
  beta-D-Glucose => beta-D-Glucose 6-phosphate. Polyphosphate + beta-D-Glucose <=> Polyphosphate + beta-D-Glucose 6-phosphate (R02187, EC 2.7.1.63). Catalysed by polyphosphate glucokinase: P0M12_25950.
  alpha-D-Glucose 6-phosphate <=> beta-D-Glucose 6-phosphate (R02739, EC 5.3.1.9). Catalysed by glucose-6-phosphate isomerase: pgi.
  alpha-D-Glucose 6-phosphate <=> beta-D-Fructose 6-phosphate (R02740, EC 5.3.1.9). Catalysed by glucose-6-phosphate isomerase: pgi.
  D-Glucose 1-phosphate <=> alpha-D-Glucose 6-phosphate (R00959, EC 5.4.2.2). Catalysed by phosphoglucomutase: pgm (P0M12_23635).

## Modules complete in this genome
  Gluconeogenesis, oxaloacetate => fructose-6P (M00003)
  Glycolysis (Embden-Meyerhof pathway), glucose => pyruvate (M00001)
